One subsystem of AGORA2 Escherichia coli MS 198 1, a genome-scale metabolic model of Escherichia coli MS 198 1, version 2.01: 582 reactions and 114 genes.

1. Demand for ATP, Cytosolic
   ATP + H2O -> ADP + H+ + phosphate  (cytosol)

2. DNA replication
   -> DNA replication  (cytosol)
   Genes: HMPREF9552_RS01450 and (HMPREF9552_RS01225 or WP_000918827.1) and HMPREF9552_RS23320 and HMPREF9552_RS02535 and unknown gene and HMPREF9552_RS07580 and (HMPREF9552_RS03135 or HMPREF9552_RS07960 or HMPREF9552_RS03130 or HMPREF9552_RS01830 or WP_000290833.1) and HMPREF9552_RS18535 and unknown gene and (HMPREF9552_RS23330 or WP_000072065.1) and unknown genes and HMPREF9552_RS19930 and unknown gene and (HMPREF9552_RS16635 or WP_001281235.1) and (HMPREF9552_RS23315 or WP_000059111.1) and HMPREF9552_RS04615 and unknown genes and HMPREF9552_RS04965 and HMPREF9552_RS01395 and (HMPREF9552_RS18140 or WP_001309471.1)

3. Protein biosynthesis
   -> Protein biosynthesis  (cytosol)
   Genes: unknown gene and HMPREF9552_RS15355 and HMPREF9552_RS00830 and HMPREF9552_RS20740 and HMPREF9552_RS06325 and HMPREF9552_RS08260 and HMPREF9552_RS17040 and HMPREF9552_RS17030 and (HMPREF9552_RS20775 or WP_000004443.1) and HMPREF9552_RS02000 and HMPREF9552_RS13770 and HMPREF9552_RS09585 and (HMPREF9552_RS22320 or HMPREF9552_RS07575) and HMPREF9552_RS13285 and HMPREF9552_RS02525 and HMPREF9552_RS00515 and HMPREF9552_RS18455 and HMPREF9552_RS23310 and unknown gene and HMPREF9552_RS10755 and HMPREF9552_RS16020 and HMPREF9552_RS12350 and HMPREF9552_RS07510 and HMPREF9552_RS20175 and unknown gene and HMPREF9552_RS08270 and HMPREF9552_RS12345 and HMPREF9552_RS20690 and HMPREF9552_RS13300 and HMPREF9552_RS20620 and HMPREF9552_RS20630 and HMPREF9552_RS0125310 and HMPREF9552_RS03925 and HMPREF9552_RS16015 and HMPREF9552_RS20700 and HMPREF9552_RS20730 and unknown gene and HMPREF9552_RS20695 and HMPREF9552_RS20725 and HMPREF9552_RS13295 and HMPREF9552_RS20635 and HMPREF9552_RS20655 and (HMPREF9552_RS22540 or HMPREF9552_RS17255) and HMPREF9552_RS20665 and HMPREF9552_RS01590 and HMPREF9552_RS15560 and HMPREF9552_RS20645 and HMPREF9552_RS20675 and HMPREF9552_RS20670 and HMPREF9552_RS20640 and HMPREF9552_RS20625 and HMPREF9552_RS12965 and HMPREF9552_RS15555 and HMPREF9552_RS20615 and HMPREF9552_RS13290 and (HMPREF9552_RS22325 or HMPREF9552_RS20720) and HMPREF9552_RS15360 and HMPREF9552_RS01230 and HMPREF9552_RS06340 and HMPREF9552_RS17035 and HMPREF9552_RS20680 and HMPREF9552_RS20710 and HMPREF9552_RS20705 and HMPREF9552_RS20685 and HMPREF9552_RS21185 and HMPREF9552_RS13280 and HMPREF9552_RS20160 and HMPREF9552_RS20650 and HMPREF9552_RS10705 and HMPREF9552_RS21370 and HMPREF9552_RS12960 and HMPREF9552_RS15660 and HMPREF9552_RS08265 and HMPREF9552_RS20660 and HMPREF9552_RS08790 and HMPREF9552_RS20610 and HMPREF9552_RS04020

4. RNA transcription
   -> RNA transcription  (cytosol)
   Genes: unknown genes and HMPREF9552_RS17050 and HMPREF9552_RS0125840 and unknown gene and HMPREF9552_RS17045 and (HMPREF9552_RS01220 or WP_000437371.1) and (HMPREF9552_RS23305 or WP_000239730.1) and (HMPREF9552_RS15640 or WP_001031055.1) and HMPREF9552_RS01275 and HMPREF9552_RS19340 and HMPREF9552_RS20735 and HMPREF9552_RS06330

Boundary reactions, cytosol, leaves the system: 4-Hydroxy-benzyl alcohol; 5-deoxyribose; 5-Methylthio-D-ribose; S-Adenosyl-4-methylthio-2-oxobutanoate; glycolaldehyde; Hydroquinone; Sodium; Biotin; 5-Deoxyadenosine; glycine betaine; KDO(2)-lipid IV(A) with laurate; [ThiS protein].

Boundary reactions, cytosol, both ways: 4,5-dihydroxy-2,3-pentanedione; Produced biomass; 5,6-Dimethylbenzimidazole; Sulfur; Thiocarboxy-[ThiS protein].

Boundary reactions, extracellular space, both ways: 1,5-Diaminopentane; 1-hydroxy S-ibuprofen; 1-hydroxy S-ibuprofen-glucuronide; 1-OH-midazolam-glucuronide; 1-OH-midazolam; 2-Dehydro-3-deoxy-D-gluconate; 2-Demethylmenaquinone 8; 2-hydroxy-atorvastatin-acid / ortho-hydroxy-atorvastatin acid; 2-hydroxy-atorvastatin-acyl-glucuronide; 2-hydroxy-atorvastatin-lactone / ortho-hydroxy-atorvastatin lactone; 2-hydroxy-atorvastatin-lactone-glucuronide; 2-hydroxy-S-ibuprofen; 2-hydroxy S-ibuprofen-glucuronide; 2-Oxobutanoate; 2-Hydroxycarbamazepine; 2-Hydroxy Carbamazepine Glucuronide; 2-Hydroxymetronidazole; 2-Hydroxymetronidazole Glucuronide; (3,4-dihydroxyphenyl)acetate; L-dopa; 3-hydroxy S-ibuprofen; 3-hydroxy S-ibuprofen-glucuronide; 3-Hydroxyphenylacetate; 3-methoxy-acetaminophen; 3-Hydroxycarbamazepine; 3-Hydroxy Carbamazepine Glucuronide; 3-Hydroxydesloratadine; 3-Hydroxydesloratadine Glucuronide; 3-Hydroxy N-Desethylamiodarone (3-Hydroxy_MDEA) (M8); 3-Hydroxy N-Desethylamiodarone Glucuronide (3-Hydroxy_MDEA_Glc) (M15); 3-Hydroxymorphinan; 3-Hydroxymorphinan O-Glucuronide; 4-Aminobutanoate; 4-Aminobenzoate; 4-Dehydroxytempol; 4-Dehydroxytempol 1-O-Glucuronide; 4-OH-midazolam-glucuronide; 4-Hydroxydiclofenac; 4-Hydroxydiclofenac Glucuronide; 4-Hydroxybenzyl Ketoprofen; 4-Hydroxybenzyl Ketoprofen Glucuronide; 4-Hydroxy Levamisole (M1); 4-Hydroxy Levamisole Glucuronide; 4-Hydroxymethamphetamine; 4-Hydroxymethamphetamine Glucuronide; 4-Hydroxypropanolol; 4-Hydroxypropranolol Glucuronide; 4-Hydroxytriazolam; 4-Hydroxy Triazolam Glucuronide; 4-Hydroxyvoriconazole; 4-Hydroxyvoriconazole Glucuronide; 4-OH-midazolam; 5-Aminosalicylic Acid (Mesalamine); 5-Fluorouracil; 5-Methyltetrahydrofolate; 5-Hydroxy-Sulfapyridine; 5-Hydroxy-Sulfapyridine-O-Glucuronide; 5-hydroxy-fluvastatin; 5-hydroxy-fluvastatin-glucuronide; 6-beta-OH-gliclazide; 6-beta-OH-gliclazide-glucuronide; 6-hydroxy-fluvastatin; 6-hydroxy-fluvastatin-glucuronide; 7-Aminoclonazepam; 7-beta-OH-gliclazide; 7-beta-OH-gliclazide-glucuronide; 7-Dehydrochenodeoxycholate; 3alpha,12alpha-Dihydroxy-7-oxo-5beta-cholanate; 7-hydroxy-Efavirenz; 7-hydroxy-Efavirenz Glucuronide; 8,14-Dihydroxyefavirenz; 8,14-Dihydroxyefavirenz Glucuronide; 8-hydroxy-Efavirenz; 8-hydroxy-Efavirenz Glucuronide; chenodeoxycholate; L-cysteate(1-); N-Hydroxylated Phenacetin; N-Hydroxylated Phenacetin Glucuronide; R-6-Hydroxywarfarin; R-6-Hydroxywarfarin Glucuronate; R-7-Hydroxywarfarin; R-7-Hydroxy Warfarin Glucuronate; R-8-Hydroxywarfarin; R-8-Hydroxywarfarin Glucuronate; S-4-Hydroxywarfarin; S-4-Hydroxywarfarin Glucuronate; S-6-Hydroxywarfarin; S-6-Hydroxywarfarin Glucuronate; Acetate; N-Acetyl-5-Aminosalicylic Acid; Acetyl 4-Aminobenzoylglycine; Acetyl 4-Aminobenzoylglycine Glucuronide; Acetoacetate; Acetaldehyde; N-acetyl-D-glucosamine; N-Acetylisoniazid; acetaminophen/ paracetamol; Acetaminophen Glucuronide; Acetaminophen glucuronide; Adenosine; Adenosylcobalamin; 2-Oxoglutarate; D-alanine; L-alanine; L-alanyl-L-aspartate; L-alanyl-L-glutamine; L-alanyl-L-glutamate; L-alanylglycine; L-alanyl-L-histidine; L-alanyl-L-leucine; L-alanyl-L-threonine; Allantoin; 4-Hydroxyalprazolam; 4-Hydroxyalprazolam Glucuronide; Alpha-Hydroxyalprazolam; Alpha-Hydroxyalprazolam Glucuronide; Desmethylalfentanil (AM14); Desmethylalfentanil Glucuronide (AM14 Glucuronide); AM1c (cyclosporine); AM1c-glucuronide (cyclosporine); N-(4-Hydroxyphenyl)Propanamide (AM5); N-(4-Hydroxyphenyl)Propanamide Glucuronide (AM5 Glucuronide); Desmethylnoralfentanil (AM6); Desmethylnoralfentanil Glucuronide (AM6 Glucuronide); Amiodarone; Carboxylamiodarone (M12); Carboxylamiodarone Glucuronide (M19); Amiodarone Glucuronide (M16); 4-Aminobenzoylglycine; 4-Aminobenzoylglycine Glucuronide; Oxidation Product Of M3 M6; Amantadine M6 Glucuronide; 7-Amino Nitrozepam; L-arabinose; Arbutin; L-arginine; L-asparagine; arsenite; arsenate; L-aspartate; atorvastatin-acid; atorvastatin-acyl-glucuronide / G2; atorvastatin-ether-glucuronide -G1; atorvastatin-lactone; atorvastatin-lactone-ether-glucuronide / G3; (Bis-(P-Hydroxyphenyl)-Pyridyl-2-Methane; Bis-(P-Hydroxy-Phenyl)-Pyridyl-2-Methane Glucuronide; BILR 355; BILR M10; BILR M12.

Boundary reactions, extracellular space, both ways: BILR M14; BILR M15; BILR M16; BILR M7; Bosentan; Bosentan Glucuronide; Biotin; Butyrate; butanesulfonate; benzoate; Benzoic Acid Glucuronide; Benzamide; calcium(2+); S-carboxy ibuprofen; S-carboxy ibuprofen glucuronide; Cob(I)alamin; Cob(II)alamin; Carbamazepine; Carbamazepine Glucuronide; Cadmium; CD6168; CD6168 Glucuronide; L-cysteinylglycine; Chloramphenicol; Chloramphenicol 3-Glucuronide; Choline; Cholate; Citrate; Chloride; Celecoxib; Carboxycelecoxib; Carboxycelecoxib Glucuronide; Celecoxib Glucuronide; Clopidogrel Carboxylic Acid; Clopidogrel Acyl-Beta-D-Glucuronide; Carbon dioxide; Co2+; L-Carnitine; cerivastatin-M1; cerivastatin-M23; cytosine; crotonobetaine; Cu2+; cerivastatin-M1-glucuronide; cerivastatin-M23-glucuronide; Cyanate; Cytidine; Clonazepam; Deaminated Amiodarone (M5); Deaminated Amiodarone Glucuronide (M14); 2-deoxyadenosine; Diclofenac; Diclofenac Acyl Glucuronide; deoxycholic acid; Deoxycytidine; Di-N-Desethylamiodarone (DDEA); Di-N-Desethylamiodarone Glucuronide Conjugate (DDEA_Glc); Desmethylastemizole; Desmethylastemozole Glucuronide; Gemcitabine; 2,2-Difluorodeoxyuridine; glycochenodeoxycholate; Deoxyguanosine; 5,6-Dihydro-5-fluorouracil; 2,3-dihydroxicinnamic acid; 3-(2,3-Dihydroxyphenyl)propanoate; Digoxin; Digoxin 16-Glucuronide; Deoxyinosine; Deleobuvir; Deleobuvir Glucuronide; Dimethylamine; Dimethyl sulfide; Dimethyl sulfoxide; 5-O-Desmethyl Donepezil; 6-O-Desmethyldonepezil; Donepezil Metabolite M11; Donepezil Metabolite M12; Donepezil Metabolite M13; Donepezil Metabolite M14; Donepezil Metabolite M9; Etravarine Dihydroxylated (M4, M5, M6); Etravarine Dihydroxylated Glucuronide; Dihydroxyvoriconazole; Dihydroxyvoriconazole Glucuronide; Dopamine; 2-deoxy-D-ribose; Deoxyuridine; Dextrorphan; Dextrorphan O-Glucuronide; Efavirenz; Efavirenz Glucuronide; Eltrombopag; Eltrombopag Glucuronide (M2); Eltrombopag M3 (Glucuronide Conjugate); Eltrombopag M4 (Glucuronide Conjugate); Estradiol c; 17beta-estradiol 3-glucosiduronic acid; Estriol c; 16-Glucuronide-estriol; Estrone cytosol; estrone 3-glucosiduronic acid; Ethanolamine; ethanesulfonate; Ethanol; Ezetimibe; Ezetimibe Glucuronide; formaldehyde; 5-Fluorocytosine; Fe2+; Fe3+; Ferrichrome; Folate; Formate; D-Fructose; D-Fructuronate; L-Fucose 1-phosphate; Fumarate; fluvastatin; fluvstatin-glucuronide; des-isopropyl-dihydro-fluvastatin-tetranor; des-isopropyl-dihydro-fluvastatin-tetranor-glucuronide; D-Glucose 6-phosphate; D-Galactose; D-Galactarate; D-Galactonate; galactitol; D-Galacturonate; D-Glucosamine; gamma-butyrobetaine; glycocholate; glucuronide-conjugate of 3-methoxy-acetaminophen; D-glucose; D-gluconate; D-glucarate(2-); D-glucuronate; L-glutamine; Galantamine; Galantamine Glucuronide; L-glutamate; Glycine; Glycyl-L-asparagine; Glycyl-L-aspartate; glycine betaine; Glycerol; Glycerol 3-phosphate; glycolate; Gly-Cys; Glycyl-L-glutamine; Glycyl-L-glutamate.

Boundary reactions, extracellular space, both ways: Glycylleucine; Glycyl-L-methionine; Glycylphenylalanine; Glycylproline; Glycyl-L-tyrosine; Gemfibrozil; Gemfibrozil 1-O-Beta-Glucuronide; Gemfibrozil M1 (4-Ring Hydroxylated Metabolite); Gemfibrozil M2 (Benzyl Alcohol Metabolite); Gemfibrozil M3 (Benzoic Acid Metabolite); M3 Glucuronide; M2 Glucuronide; M1 Glucuronide; Guanosine; glucuronide-thiomethyl-acetaminophen conjugate; proton; Hydrogen; Water; Hexadecanoate (n-C16:0); hexanesulfonate; Hg2+; L-histidine; Hesperetin; Hesperetin 3,7-Diglucuronide; Hesperetin 3-O-Glucuronide (Aglycone Of Hesperidin); Hesperetin 3-O-Sulfate; Hesperetin 3-O-Glucuronide 7-Sulfate; Hesperetin 7-O-Glucuronide (Aglycone Of Hesperidin); Hesperetin 7-O-Sulfate; Hesperetin 7-O-Glucuronide 3-Sulfate; Hypoxanthine; ibuprofen-S; ibuprofen acyl glucuronide; L-Idonate; L-isoleucine; Indomethacin; Indomethacin Glucuronide; indole-3-acetate; Indole; Inosine; Indinavir; Indanyl Glucuronide M1; Isethionic acid; Isoniazid; Isosorbide 5-Mononitrate; Isosorbide 5-Mononitrate 2-Beta-D-Glucuronide; potassium; Ketoprofen (2-(3-Benzoylphenyl)Propionic Acid); Ketoprofen Glucuronide; D-lactate; L-lactate; Lactulose; Lactose; L-leucine; Losartan-E3174/ losartan-M6; Losartan; Losartan-N1-glucuronide; Losartan-M4 (glucuronide derivative); Losartan-N2-glucuronide / Losartan-M7; L-lysine; L-malate; Maltose; Maltohexaose; maltotriose; D-Mannose; D-Mannose 6-phosphate; mannotriose (beta-1,4); Midazolam; Midazolam Glucuronide; Midazolam-Glucuronide; Melibiose; methanol; D-Methionine; L-methionine; L-methionyl-L-alanine; L-methionine-R-sulfoxide; L-Methionine Sulfoxide; magnesium; Misonidazole; Misonidazole Glucuronide; Mn2+; D-Mannitol; 3-(n-Morpholino)Propanesulfonic Acid; Menaquinone 7; Menaquinone 8; Morphine; Morphine 3-Glucuronide; Morphine 6-Glucuronide; methanesulfonate; Metronidazole; Metronidazole Beta-D-Glucuronide; Sodium; Nicotinate; Nicotinamide; Nitrosochloramphenicol; Ammonium; NMN; Nitrite; Nitrate; Nisoldipine (M5); Nisoldipine (M5) Glucuronide; Norverapamil; Norverapamil Glucuronide; Nitrazepam, Benzalin, Neozepam; O2; octadecanoate (n-C18:0); O-Desmethylepigalantamine; O-Desmethylepigalantamine Glucuronide; O-Desmethylgalantamine; O-Desmethylgalantamine Glucuronide; Etravarine Monohydroxylated (M1, M2, M3); Etravarine Monohydroxylated Glucuronide (M7); P-Hydroxyphenobarbital; Phenobarbital O-Glucuronide; Ornithine; oxalate(2-); phenylacetate; Lead; p-Cresol; L-phenylalanine; Protoheme; p-hydroxyphenylpropionic acid; 3-(3-Hydroxyphenyl)Propionate Glucuronide; Phenacetin Glucuronide; hydrogenphosphate; Pimelate; (R)-Pantothenate; Propionate; Diphosphate; Phenylpropanoate; L-proline; Probenecid; Probenecid Acyl Beta-D-Glucuronide; Prontosil; Prontosil Glucuronide; Propranolol; Propranolol Glucuronide; Paroxetine Mi; Paroxetine Mii; Paroxetine Mii Glucuronide; Paroxetine Mi Glucuronide; Putrescine; pitavastatin; pitavastatin-glucuronide; pravastatin; pravastatin glucuronide; Pyridoxamine; Pyridoxal; Pyridoxine; R406.

Boundary reactions, extracellular space, both ways: Lactam N-Glucuronide Of R406; R529; Glucuronide R529; R788 (Fostamatinib); Regorafenib; regorafenib-N-ß-glucuronide; Repaglinide; Repaglinide Acyl-Beta-D-Glucuronide; D-ribose; Riboflavin; L-Rhamnose; SKF 104557 (N-Despropyl Ropinirole); SKF 104557 Carbamyl Glucuronide; SKF 96990; SKF 96990 Glucuronide; Hydroxy Ropinirole; SKF 89124 Glucuronide; rosuvastatin; rosuvastatin-glucuronide; Salicin; Sb-611855 (Intermediate Of M3); Sb_Y (Intermediate Of M4); D-glucitol; SCH 488128; SCH 57871; SCH 57871 Glucuronide; selenate; selenite; D-serine; L-serine; Nw 1689 (N-Dealkylated Safinamide); Nw 1689 Acyl Glucuronide; Sulfathiazole; Sulfathiazole Glucuronide; Siroheme; simvastatin-acyl-glucuronide; 2-Sulfamoylacetylphenol; 2-Sulfamoylacetylphenol Glucuronide; simvastatin dihydroxy acid form; SN-38; SN38 glucuronide; sulfate; Spermidine; Sulfinpyrazone; Sulfinpyrazone Glucuronide; Sulfinpyrazone Sulfone; Sulfinpyrazone Sulfone Glucuronide; Sitagliptin; Sitagliptin M3 (Ether Glucuronide Conjugate Of A Hydroxylated Derivative); Sitagliptin M4 (N-Carbomyl Glucuronide Conjugate); Succinate; Sucrose; sulfoacetate; D-Tagaturonate; N-(2-Methyl-3-Chlorophenyl)-Anthranilic Acid; Taurine; taurocholate; taurochenodeoxycholate; Taurodeoxycholic acid; Troglitazone; Troglitazone Glucuronide; 5,6,7,8-Tetrahydrofolate; Thiamin; L-threonine; thiomethyl-sulphoxide-conjugate-acetaminophen; Thymidine; Tolfenamic Acid; Tolfenamic Acid 1A; Tolfenamic Acid 1B; Tolfenamic Acid 1X; Tolfenamic Acid 2; Tolfenamic Acid 2A; Tolfenamic Acid 3; Tolfenamic Acid 4; N-(2-Hydroxymethyl-3-Chlorophenyl)-Anthranilic Acid; N-(2-Hydroxymethyl-3-Chloro-4-Hydroxyphenyl)-Anthranilic Acid; N-(2-Formyl-3-Chlorophenyl) Anthranilic Acid; N-(2-Methyl-3- Chloro-4-Hydroxyphenyl)-Anthranilic Acid; Tolfenamic Acid M4A; N-(2-Methyl-3-Chloro-5-Hydroxyphenyl)-Anthranilic Acid; Tolfenamic Acid M5A; Tolfenamic Acid M5B; N-(2-Carboxy-3-Chlorophenyl)-Anthranilic Acid; N-(2-Methyl-3-Chloro-4-Metoxyphenyl)-Anthranilic Acid; Telmisartan; Telmisartan Glucuronide; trimethylamine; thiomethyl-conjugate-acetaminophen; Trimethylamine N-oxide; Tolcapone; Tolcapone N-Acetyl Amino Metabolite; Tolcapone N-Acetyl Amino Glucuronide; Tolcapone Amine Derivative; Tolcapone Amine Glucuronide; Tolcapone 3-Beta-D-Glucuronide; Tempol 1-O-Glucuronide And 4-O-Glucoside; Tempol 4-O-Glucoside; Tempol 4-O-Glucuronide; Tempol Hydroxylamine; Trehalose; L-tryptophan; thiomethyl-sulphoxide-acetaminophen-glucuronide; thiosulfate(2-); tetradecanoate (n-C14:0); L-tyrosine; uracil; Uridine; L-valine; Xanthine; aldehydo-D-xylose; Zinc.

Genes: HMPREF9552_RS01450, HMPREF9552_RS01225, WP_000918827.1, HMPREF9552_RS23320, HMPREF9552_RS02535, HMPREF9552_RS07580, HMPREF9552_RS03135, HMPREF9552_RS07960, HMPREF9552_RS03130, HMPREF9552_RS01830, WP_000290833.1, HMPREF9552_RS18535, HMPREF9552_RS23330, WP_000072065.1, HMPREF9552_RS19930, HMPREF9552_RS16635, WP_001281235.1, HMPREF9552_RS23315, WP_000059111.1, HMPREF9552_RS04615, HMPREF9552_RS04965, HMPREF9552_RS01395, HMPREF9552_RS18140, WP_001309471.1, HMPREF9552_RS15355, HMPREF9552_RS00830, HMPREF9552_RS20740, HMPREF9552_RS06325, HMPREF9552_RS08260, HMPREF9552_RS17040, HMPREF9552_RS17030, HMPREF9552_RS20775, WP_000004443.1, HMPREF9552_RS02000, HMPREF9552_RS13770, HMPREF9552_RS09585, HMPREF9552_RS22320, HMPREF9552_RS07575, HMPREF9552_RS13285, HMPREF9552_RS02525, HMPREF9552_RS00515, HMPREF9552_RS18455, HMPREF9552_RS23310, HMPREF9552_RS10755, HMPREF9552_RS16020, HMPREF9552_RS12350, HMPREF9552_RS07510, HMPREF9552_RS20175, HMPREF9552_RS08270, HMPREF9552_RS12345, HMPREF9552_RS20690, HMPREF9552_RS13300, HMPREF9552_RS20620, HMPREF9552_RS20630, HMPREF9552_RS0125310, HMPREF9552_RS03925, HMPREF9552_RS16015, HMPREF9552_RS20700, HMPREF9552_RS20730, HMPREF9552_RS20695, HMPREF9552_RS20725, HMPREF9552_RS13295, HMPREF9552_RS20635, HMPREF9552_RS20655, HMPREF9552_RS22540, HMPREF9552_RS17255, HMPREF9552_RS20665, HMPREF9552_RS01590, HMPREF9552_RS15560, HMPREF9552_RS20645, HMPREF9552_RS20675, HMPREF9552_RS20670, HMPREF9552_RS20640, HMPREF9552_RS20625, HMPREF9552_RS12965, HMPREF9552_RS15555, HMPREF9552_RS20615, HMPREF9552_RS13290, HMPREF9552_RS22325, HMPREF9552_RS20720, HMPREF9552_RS15360, HMPREF9552_RS01230, HMPREF9552_RS06340, HMPREF9552_RS17035, HMPREF9552_RS20680, HMPREF9552_RS20710, HMPREF9552_RS20705, HMPREF9552_RS20685, HMPREF9552_RS21185, HMPREF9552_RS13280, HMPREF9552_RS20160, HMPREF9552_RS20650, HMPREF9552_RS10705, HMPREF9552_RS21370, HMPREF9552_RS12960, HMPREF9552_RS15660, HMPREF9552_RS08265, HMPREF9552_RS20660, HMPREF9552_RS08790, HMPREF9552_RS20610, HMPREF9552_RS04020, HMPREF9552_RS17050, HMPREF9552_RS0125840, HMPREF9552_RS17045, HMPREF9552_RS01220, WP_000437371.1, HMPREF9552_RS23305, WP_000239730.1, HMPREF9552_RS15640, WP_001031055.1, HMPREF9552_RS01275, HMPREF9552_RS19340, HMPREF9552_RS20735, HMPREF9552_RS06330

Subsystem: Exchange/demand reaction